# Alanine, aspartate and glutamate metabolism - Dehalococcoides mccartyi VS
KEGG pathway dev00250
Organism: Dehalococcoides mccartyi VS (Prokaryotes > Bacteria > Chloroflexota > Dehalococcoides)
Derived from the reference map by orthology, which does not show that the pathway is active here.
Class: Metabolism > Amino acid metabolism

Reactions
- L-Glutamate <=> Ammonia + 2-Oxoglutarate. L-Glutamate + NADP+ + H2O <=> 2-Oxoglutarate + Ammonia + NADPH + H+ (R00248, EC 1.4.1.13). Catalysed by glutamate synthase (NADPH) small chain: gltA (DhcVS_36).
- L-Glutamine + 2-Oxoglutarate => L-Glutamate. 2 L-Glutamate + NADP+ <=> L-Glutamine + 2-Oxoglutarate + NADPH + H+ (R00114, EC 1.4.1.13). Catalysed by glutamate synthase (NADPH) small chain: gltA.
- L-Glutamate => L-Glutamine. ATP + L-Glutamate + Ammonia <=> ADP + Orthophosphate + L-Glutamine (R00253, EC 6.3.1.2). Catalysed by glutamine synthetase: DhcVS_1369, glnA (DhcVS_941).
- L-Glutamine => Ammonia + L-Glutamate. L-Glutamine + H2O <=> L-Glutamate + Ammonia (R00256, EC 3.5.1.2, 6.3.5.5). Catalysed by carbamoyl-phosphate synthase large subunit: carB (DhcVS_985); carbamoyl-phosphate synthase small subunit: carA (DhcVS_984); phosphoribosylformylglycinamidine synthase subunit PurQ / glutaminase: purQ (DhcVS_322).
- L-Glutamine => Carbamoyl phosphate. 2 ATP + L-Glutamine + HCO3- + H2O <=> 2 ADP + Orthophosphate + L-Glutamate + Carbamoyl phosphate (R00575, EC 6.3.5.5). Catalysed by carbamoyl-phosphate synthase large subunit: carB; carbamoyl-phosphate synthase small subunit: carA.
- L-Glutamine => D-Glucosamine 6-phosphate. L-Glutamine + D-Fructose 6-phosphate <=> L-Glutamate + D-Glucosamine 6-phosphate (R00768, EC 2.6.1.16). Catalysed by glutamine---fructose-6-phosphate transaminase (isomerizing): glmS (DhcVS_472).
- L-Glutamine => 5-Phosphoribosylamine. 5-Phosphoribosylamine + Diphosphate + L-Glutamate <=> L-Glutamine + 5-Phospho-alpha-D-ribose 1-diphosphate + H2O (R01072, EC 2.4.2.14). Catalysed by amidophosphoribosyltransferase: purF (DhcVS_1196).
- Pyruvate => L-Alanine. L-Alanine + NAD+ + H2O <=> Pyruvate + Ammonia + NADH + H+ (R00396, EC 1.4.1.1). Catalysed by alanine dehydrogenase: arcB (DhcVS_140).
- L-Aspartate => Oxaloacetate. L-Aspartate + H2O + Oxygen <=> Oxaloacetate + Ammonia + Hydrogen peroxide (R00357, EC 1.4.3.16). Catalysed by L-aspartate oxidase: nadB (DhcVS_1164).
- L-Aspartate => N6-(1,2-Dicarboxyethyl)-AMP. GTP + IMP + L-Aspartate <=> GDP + Orthophosphate + N6-(1,2-Dicarboxyethyl)-AMP (R01135, EC 6.3.4.4). Catalysed by adenylosuccinate synthase: purA (DhcVS_849).
- N6-(1,2-Dicarboxyethyl)-AMP => Fumarate. N6-(1,2-Dicarboxyethyl)-AMP <=> Fumarate + AMP (R01083, EC 4.3.2.2). Catalysed by adenylosuccinate lyase: purB (DhcVS_744).
- L-Aspartate => N-Carbamoyl-L-aspartate. Carbamoyl phosphate + L-Aspartate <=> Orthophosphate + N-Carbamoyl-L-aspartate (R01397, EC 2.1.3.2). Catalysed by aspartate carbamoyltransferase catalytic subunit: pyrB (DhcVS_982).
- L-Aspartate => N-(L-Arginino)succinate. ATP + L-Citrulline + L-Aspartate <=> AMP + Diphosphate + N-(L-Arginino)succinate (R01954, EC 6.3.4.5). Catalysed by argininosuccinate synthase: argG (DhcVS_1043).
- N-(L-Arginino)succinate => Fumarate. N-(L-Arginino)succinate <=> Fumarate + L-Arginine (R01086, EC 4.3.2.1). Catalysed by argininosuccinate lyase: argH (DhcVS_1044).

Compounds on the reference map, across all species
Ammonia; Pyruvate; L-Glutamate; 2-Oxoglutarate; Oxaloacetate; L-Alanine; Succinate; L-Aspartate; L-Glutamine; Fumarate; L-Asparagine; Citrate; Carbamoyl phosphate; Succinate semialdehyde; 4-Aminobutanoate; D-Glucosamine 6-phosphate; D-Aspartate; N-Carbamoyl-L-aspartate; 2-Oxoglutaramate; N-Acetyl-L-aspartate; 2-Oxosuccinamate; 5-Phosphoribosylamine; N-(L-Arginino)succinate; N6-(1,2-Dicarboxyethyl)-AMP; (S)-1-Pyrroline-5-carboxylate; N-Acetylaspartylglutamate; beta-Citryl-L-glutamate; N-Acetylaspartylglutamylglutamate

Related pathways
- Glycolysis / Gluconeogenesis; Citrate cycle (TCA cycle); Arginine biosynthesis; Purine metabolism; Pyrimidine metabolism; Glycine, serine and threonine metabolism; Monobactam biosynthesis; Lysine biosynthesis; Arginine and proline metabolism; Histidine metabolism; beta-Alanine metabolism; D-Amino acid metabolism; Glutathione metabolism; Amino sugar and nucleotide sugar metabolism; Pyruvate metabolism; Glyoxylate and dicarboxylate metabolism; Butanoate metabolism; C5-Branched dibasic acid metabolism; Nicotinate and nicotinamide metabolism; Pantothenate and CoA biosynthesis; Porphyrin metabolism; Nitrogen metabolism
